Clostridium bartlettii DSM 16795 (cgj-tang/MAMBO_MCMC_run): Glycine and Serine Metabolism
Organism: Intestinibacter bartlettii DSM 16795
5 reactions and 4 genes.
The model file names no subsystems; reactions are grouped by the subsystem or pathway that their identifiers have in BiGG, VMH, KEGG or MetaCyc, so a group may be only a fragment of its pathway.

- L-alanine + glyoxylate → Glycine + pyruvate in the cytosol. Alanine glyoxylate aminotransferase (irreversible) (EC 2.6.1.44), encoded by 0000000.0.peg.977 [g60].
- L-serine + 5,6,7,8-Tetrahydrofolate ⇌ Glycine + H2O + 5,10-Methylenetetrahydrofolate in the cytosol. glycine hydroxymethyltransferase, reversible (EC 2.1.2.1), encoded by 445973.7.peg.2283 [g289].
- 3-phosphonatooxypyruvate(3-) + L-glutamate(1-) → 2-Oxoglutarate + O-Phospho-L-serine in the cytosol. phosphoserine transaminase (EC 2.6.1.52), encoded by 445973.7.peg.1370 [g491].
- H2O + O-Phospho-L-serine → phosphate + L-serine in the cytosol. phosphoserine phosphatase (L-serine) (EC 3.1.3.3), encoded by 445973.7.peg.524 [g492].
- NAD+ + L-threonine → L-2-amino-3-oxobutanoic acid + H+ + NADH in the cytosol. L-threonine dehydrogenase (EC 1.1.1.103), no gene assigned.